Purine metabolism in Firmicutes bacterium UBA1702 (metagenomic species pangenome msp_1415)
Subsystem of Gut microbiome atlas model msp_1415, a genome-scale metabolic model of Firmicutes bacterium UBA1702 (metagenomic species pangenome msp_1415). It holds 47 reactions.
The model file names no subsystems; reactions are grouped by the subsystem or pathway that their identifiers have in BiGG, VMH, KEGG or MetaCyc, so a group may be only a fragment of its pathway.

reaction | equation | compartment | EC | gene rule | PMID
ATP phosphohydrolase (protein-secreting) | H2O + ATP → ADP + Phosphate + H+ | cytosol | 3.6.1.3, 3.6.1.5, 3.6.1.8, 3.6.1.15, 3.6.3.1, 3.6.3.2, 3.6.3.3, 3.6.3.4, 3.6.3.5, 3.6.3.6, 3.6.3.7, 3.6.3.8, 3.6.3.9, 3.6.3.10, 3.6.3.11, 3.6.3.12, 3.6.3.14, 3.6.3.15, 3.6.3.16, 3.6.3.17, 3.6.3.18, 3.6.3.19, 3.6.3.20, 3.6.3.21, 3.6.3.22, 3.6.3.23, 3.6.3.24, 3.6.3.25, 3.6.3.26, 3.6.3.27, 3.6.3.28, 3.6.3.29, 3.6.3.30, 3.6.3.31, 3.6.3.32, 3.6.3.33, 3.6.3.34, 3.6.3.35, 3.6.3.36, 3.6.3.37, 3.6.3.38, 3.6.3.39, 3.6.3.40, 3.6.3.41, 3.6.3.42, 3.6.3.43, 3.6.3.44, 3.6.3.46, 3.6.3.47, 3.6.3.48, 3.6.3.49, 3.6.3.50, 3.6.3.51, 3.6.3.52, 3.6.3.53, 3.6.4.1, 3.6.4.2, 3.6.4.3, 3.6.4.4, 3.6.4.5, 3.6.4.6, 3.6.4.7, 3.6.4.8, 3.6.4.9, 3.6.4.10, 3.6.4.11, 3.6.1.- | - | -
ATP:AMP phosphotransferase | ATP + AMP ⇌ 2 ADP | cytosol | 2.7.4.3 | - | -
ATP:carbamate phosphotransferase | ATP + CO2 + NH3 ⇌ ADP + H+ + Carbamoylphosphate | cytosol | 2.7.2.2 | - | -
Adenosine 5'-monophosphate phosphohydrolase | H2O + AMP → Phosphate + H+ + Adenosine | cytosol | 3.1.3.5, 3.1.3.5 | - | -
Adenosine:orthophosphate ribosyltransferase | Phosphate + H+ + Adenosine ⇌ Adenine + Ribose 1-phosphate | cytosol | 2.4.2.1 | - | -
AMP:pyrophosphate phosphoribosyltransferase | PRPP + Adenine → PPi + AMP | cytosol | 2.4.2.7, 2.4.2.8 | - | -
Deoxyadenosine:orthophosphate ribosyltransferase | Phosphate + H+ + Deoxyadenosine ⇌ Adenine + deoxyribose-1-phosphate | cytosol | 2.4.2.1, 2.4.2.4 | - | -
Deoxyguanosine:orthophosphate ribosyltransferase | Phosphate + H+ + Deoxyguanosine ⇌ Guanine + deoxyribose-1-phosphate | cytosol | 2.4.2.1, 2.4.2.4 | - | -
GMP:pyrophosphate phosphoribosyltransferase | PRPP + Guanine → PPi + GMP | cytosol | 2.4.2.7, 2.4.2.8, 2.4.2.22 | - | -
ATP:(d)GMP phosphotransferase | ATP + GMP ⇌ ADP + GDP | cytosol | 2.7.4.8 | - | -
Guanosine 5'-monophosphate phosphohydrolase | H2O + GMP → Phosphate + H+ + Guanosine | cytosol | 3.1.3.5, 3.1.3.5 | - | -
guanosine:orthophosphate ribosyltransferase | Phosphate + H+ + Guanosine ⇌ Guanine + Ribose 1-phosphate | cytosol | 2.4.2.1, 2.4.2.15 | - | -
inosine:orthophosphate ribosyltransferase | Phosphate + H+ + Inosine ⇌ HYXN + Ribose 1-phosphate | cytosol | 2.4.2.1, 2.4.2.15 | - | -
IMP:pyrophosphate phosphoribosyltransferase | PRPP + HYXN → PPi + IMP | cytosol | 2.4.2.8 | - | -
Inosine 5'-monophosphate phosphohydrolase | H2O + IMP → Phosphate + H+ + Inosine | cytosol | 3.1.3.5, 3.1.3.5 | - | -
IMP 1,2-hydrolase (decyclizing) | H2O + IMP ⇌ FAICAR | cytosol | 3.5.4.10 | - | -
IMP:NAD+ oxidoreductase | H2O + NAD + IMP ⇌ NADH + H+ + XMP | cytosol | 1.1.1.205 | - | -
Xanthosine-5'-phosphate:ammonia ligase (AMP-forming) | ATP + NH3 + XMP ⇌ PPi + AMP + H+ + GMP | cytosol | 6.3.4.1, 6.3.5.2 | - | -
Xanthosine-5'-phosphate:L-glutamine amido-ligase (AMP-forming) | H2O + ATP + L-Glutamine + XMP → PPi + AMP + L-Glutamate + H+ + GMP | cytosol | 6.3.5.2 | - | -
Xanthosine 5'-phosphate phosphohydrolase | H2O + XMP → Phosphate + H+ + Xanthosine | cytosol | 3.1.3.5, 3.1.3.5 | - | -
Xanthosine:orthophosphate ribosyltransferase | Phosphate + H+ + Xanthosine ⇌ XAN + Ribose 1-phosphate | cytosol | 2.4.2.1 | - | -
XMP:pyrophosphate phosphoribosyltransferase | PRPP + XAN → PPi + XMP | cytosol | 2.4.2.22, 2.4.2.8 | - | -
IMP:L-aspartate ligase (GDP-forming) | GTP + L-Aspartate + IMP ⇌ Phosphate + GDP + 2 H+ + Adenylosuccinate | cytosol | 6.3.4.4 | - | -
N6-(1,2-Dicarboxyethyl)AMP AMP-lyase | Adenylosuccinate ⇌ AMP + Fumarate | cytosol | 4.3.2.2 | - | -
1-(5'-Phosphoribosyl)-5-amino-4-(N-succinocarboxamide)-imidazole | SAICAR ⇌ Fumarate + AICAR | cytosol | 4.3.2.2 | - | -
10-Formyltetrahydrofolate:5'-phosphoribosyl-5-amino-4- | 10-Formyltetrahydrofolate + AICAR → Tetrahydrofolate + FAICAR | cytosol | 2.1.2.3 | - | -
Deoxyinosine:orthophosphate ribosyltransferase | Phosphate + H+ + Deoxyinosine ⇌ HYXN + deoxyribose-1-phosphate | cytosol | 2.4.2.1, 2.4.2.4 | - | -
Guanosine 5'-triphosphate pyrophosphohydrolase | H2O + GTP → PPi + GMP | cytosol | 3.6.1.8, 3.6.1.19 | - | -
ATP:GTP 3'-pyrophosphotransferase | ATP + GTP → AMP + Guanosine 5'-triphosphate,3'-diphosphate | cytosol | 2.7.6.5 | - | -
GTP:pyruvate O2-phosphotransferase | GDP + Phosphoenolpyruvate → Pyruvate + GTP | cytosol | 2.7.1.40 | - | -
Inosine 5'-triphosphate pyrophosphohydrolase | H2O + ITP → PPi + IMP | cytosol | 3.6.1.8, 3.6.1.19 | - | -
ADPribose ribophosphohydrolase | H2O + ADPribose → AMP + ribose-5-phosphate | cytosol | 3.6.1.13 | - | -
5-Phosphoribosylamine:pyrophosphate phosphoribosyltransferase | H2O + L-Glutamine + PRPP → PPi + L-Glutamate + 5-Phosphoribosylamine | cytosol | 2.4.2.14 | - | -
5-Phospho-D-ribosylamine:glycine ligase (ADP-forming) | ATP + Glycine + 5-Phosphoribosylamine → ADP + Phosphate + H+ + GAR | cytosol | 6.3.4.13 | - | -
10-Formyltetrahydrofolate:5'-phosphoribosylglycinamide | 10-Formyltetrahydrofolate + GAR → H+ + Tetrahydrofolate + N-Formyl-GAR | cytosol | 2.1.2.2 | - | -
5'-Phosphoribosylformylglycinamide:L-glutamine amido-ligase | H2O + ATP + L-Glutamine + N-Formyl-GAR → ADP + Phosphate + L-Glutamate + H+ + 5'-Phosphoribosylformylglycinamidine | cytosol | 6.3.5.3 | - | -
2-(Formamido)-N1-(5-phosphoribosyl)acetamidine cyclo-ligase | ATP + 5'-Phosphoribosylformylglycinamidine ⇌ ADP + Phosphate + H+ + AIR | cytosol | 6.3.3.1 | - | -
dATP:pyruvate O2-phosphotransferase | Phosphoenolpyruvate + dGDP → Pyruvate + dGTP | cytosol | 2.7.1.40 | - | -
2'-Deoxyguanosine 5'-triphosphate pyrophosphohydrolase | H2O + dGTP → PPi + dGMP | cytosol | 3.6.1.19 | - | -
2'-Deoxyguanosine 5'-monophosphate phosphohydrolase | H2O + dGMP → Phosphate + H+ + Deoxyguanosine | cytosol | 3.1.3.5, 3.1.3.5 | - | -
dGTP triphosphohydrolase | H+ + Deoxyguanosine + Triphosphate → H2O + dGTP | cytosol | 3.1.5.1 | - | -
XTP pyrophosphohydrolase | H2O + XTP → PPi + XMP | cytosol | 3.6.1.19 | - | -
2'-Deoxyinosine-5'-triphosphate pyrophosphohydrolase | H2O + dITP → PPi + dIMP | cytosol | 3.6.1.19 | - | -
1-(5'-Phosphoribosyl)-5-amino-4-imidazolecarboxamide:pyrophosphate | PRPP + 5-Amino-4-imidazolecarboxyamide → PPi + AICAR | cytosol | 2.4.2.7 | - | -
1-(5-Phosphoribosyl)-5-amino-4-carboxyimidazole:L-aspartate ligase | ATP + L-Aspartate + 5'-Phosphoribosyl-4-carboxy-5-aminoimidazole → ADP + Phosphate + 2 H+ + SAICAR | cytosol | 6.3.2.6 | - | -
5-carboxyamino-1-(5-phospho-D-ribosyl)imidazole carboxymutase | 5'-Phosphoribosyl-4-carboxy-5-aminoimidazole → H+ + 5-phosphoribosyl-5-carboxyaminoimidazole | cytosol | 5.4.99.18 | - | -
Ribonucleotide reductase: GTP | GTP + trdrd → H2O + dGTP + trdox | cytosol | 1.17.4.2 | - | -